BiGGr 562_19211, a genome-scale metabolic model of Escherichia coli (genome 562.19211): subsystems with one or two reactions
The model file names no subsystems; reactions are grouped by the subsystem or pathway that their identifiers have in BiGG, VMH, KEGG or MetaCyc, so a group may be only a fragment of its pathway.

Inorganic polyphosphates metabolism
1. inorganic diphosphatase (IDPh_1)
   H2O + diphosphate(3-) => hydron + 2 phosphate  (cytosol)
   Genes: DFKJHPJM_01022 or DFKJHPJM_01234 or DFKJHPJM_03953

Vitamins & Cofactor Biosynthesis
1. malate dehydrogenase (MDHi2), EC 1.1.1.299, 1.1.1.37
   (S)-malate(2-) + NAD(1-) <=> hydron + NADH(2-) + oxaloacetate(2-)  (cytosol)
   Genes: DFKJHPJM_00497

Nicotinate and nicotinamide metabolism
1. NAD diphosphatase (NPH), EC 3.6.1.22, 3.6.1.9
   H2O + NAD(1-) => adenosine 5'-monophosphate(2-) + 2 hydron + NMN(-)  (cytosol)
   Genes: DFKJHPJM_04211 or DFKJHPJM_01318

Cell Wall/Membrane/Envelope Metabolism
1. UDP-N-acetylglucosamine 1-carboxyvinyltransferase (UAGCVT_1)
   phosphonatoenolpyruvate + UDP-N-acetyl-alpha-D-glucosamine(2-) => phosphate + UDP-N-acetyl-3-O-(1-carboxylatovinyl)-alpha-D-glucosamine(3-)  (cytosol)
   Genes: DFKJHPJM_00549

Folate biosynthesis
1. 6-hydroxymethyl-dihydropterin pyrophosphokinase (HPPK_1)
   2-amino-6-(hydroxymethyl)-7,8-dihydropteridin-4-ol + ATP(4-) => (2-amino-4-hydroxy-7,8-dihydropteridin-6-yl)methyl diphosphate(3-) + adenosine 5'-monophosphate(2-) + hydron  (cytosol)
   Genes: DFKJHPJM_03616

Nucleotides and nucleic acids
1. uricase (URIC), EC 1.7.3.3
   2 H2O + dioxygen + 7H-purine-2,6,8-triol => 1-(5-hydroxy-2-oxo-2,3-dihydroimidazol-4-yl)urea + CO2 + hydrogen peroxide  (cytosol)

Carbohydrate Metabolism
1. Phosphofructokinase (T6PK)
   ATP(4-) + D-tagatopyranose 1-phosphate(2-) => ADP(3-) + hydron + D-tagatofuranose 1,6-bisphosphate(4-)  (cytosol)
   Genes: DFKJHPJM_04290

Pyrimidine metabolism
1. aspartate carbamoyltransferase (ASPCT_1), EC 2.1.3.2
   L-aspartate(1-) + carbamoyl phosphate(2-) => N-carbamoyl-L-aspartate(2-) + hydron + phosphate  (cytosol)
   Genes: (DFKJHPJM_03936 and DFKJHPJM_03935) or DFKJHPJM_03935

Amino Acid Metabolism
1. threonine synthase (THRS_2)
   H2O + O-phosphonato-L-homoserine(2-) => phosphate + L-threonine zwitterion  (cytosol)
   Genes: DFKJHPJM_03753
2. histidinol-phosphatase (HISTP_1)
   H2O + L-histidinol phosphate(1-) => L-histidinol(1+) + phosphate  (cytosol)
   Genes: DFKJHPJM_01690

Glycine, serine and threonine metabolism
1. betaine-aldehyde dehydrogenase (BETALDHx), EC 1.2.1.8
   betaine aldehyde + H2O + NAD(1-) => glycine betaine + 2 hydron + NADH(2-)  (cytosol)
   Genes: DFKJHPJM_03381

Alternate Carbon and Nitrogen source, Amines and Polyamines Metabolism
1. betaine-aldehyde dehydrogenase (BETALDHy), EC 1.2.1.8
   betaine aldehyde + H2O + NADP(3-) => glycine betaine + 2 hydron + NADPH(4-)  (cytosol)
   Genes: DFKJHPJM_03381

Galactose metabolism
1. a-galactosidase (melibiose) (DGGH), EC 3.2.1.20, 3.2.1.22
   H2O + melibiose => alpha-D-galactose + D-glucopyranose  (cytosol)
   Genes: DFKJHPJM_04063

Amino acids and related molecules
1. phosphoribosyl-AMP cyclohydrolase (PRAMPC_1), EC 3.5.4.19
   H2O + 1-(5-phosphonato-beta-D-ribosyl)-5'-AMP(4-) => 1-(5-phospho-beta-D-ribosyl)-5-[(5-phospho-beta-D-ribosylamino)methylideneamino]imidazole-4-carboxamide(4-)  (cytosol)
   Genes: DFKJHPJM_01686

ROS Detoxification
1. catalase (CAT), EC 1.11.1.21, 1.11.1.6
   2 hydrogen peroxide => 2 H2O + dioxygen  (cytosol)
   Genes: DFKJHPJM_02007 or DFKJHPJM_04264

Other Amino Acid Metabolism
1. choline dehydrogenase (CHOLD), EC 1.1.1, 1.1.1.1
   choline + NAD(1-) => betaine aldehyde + hydron + NADH(2-)  (cytosol)
   Genes: DFKJHPJM_03382

Carbohydrates and related molecules
1. gluconokinase (GNKr), EC 2.7.1.12
   ATP(4-) + D-gluconate => 6-phosphonatooxy-D-gluconate + ADP(3-) + hydron  (cytosol)
   Genes: DFKJHPJM_00310
2. tartronate semialdehyde reductase (HOXPRx), EC 1.1.1, 1.1.1.60
   2-hydroxy-3-oxopropanoate + hydron + NADH(2-) <=> D-glycerate + NAD(1-)  (cytosol)
   Genes: DFKJHPJM_03196 or DFKJHPJM_00621

Alternate Carbon
1. Trans-aconitate methyltransferase (ACONMT), EC 2.1.1.144
   trans-aconitate(3-) + (S)-S-adenosyl-L-methionine => (2E)-3-(methoxycarbonyl)pent-2-enedioate(2-) + S-adenosyl-L-homocysteine zwitterion  (cytosol)
   Genes: DFKJHPJM_02189
2. aconitate isomerase (spontaneous) (ACONIs), EC 5.3.3.7
   trans-aconitate(3-) <=> cis-aconitate(3-)  (cytosol)
   Genes: none (spontaneous)

Biomass and maintenance functions
1. ATP maintenance requirement (ATPM), EC 3.6.1.15, 3.6.1.3, 3.6.1.5
   ATP(4-) + H2O => ADP(3-) + hydron + phosphate  (cytosol)

Benzoate degradation
1. 3-oxoadipyl-CoA thiolase (3OXCOAT), EC 2.3.1.16, 2.3.1.174
   coenzyme A(4-) + 3-oxoadipyl-CoA(5-) => acetyl-CoA(4-) + succinyl-CoA(5-)  (cytosol)
   Genes: DFKJHPJM_02318

Glutathione metabolism
1. glutathione peridoxase (GTHPi), EC 1.11.1.9
   2 glutathionate(1-) + hydrogen peroxide => glutathione disulfide(2-) + 2 H2O  (cytosol)
   Genes: DFKJHPJM_02029

Vitamin B6 metabolism
1. Pyridoxine:NADP+4-oxidoreductase (PYDXOR), EC 1.1.1.65
   NADP(3-) + pyridoxine => hydron + NADPH(4-) + pyridoxal  (cytosol)
   Genes: DFKJHPJM_02310